output (mishakula-group/BioEMMA_article): 2,5-dichlorotoluene degradation
Organism: an organism or community that the file does not name
4 reactions and 1 gene.

1. cis-1,2-dihydrobenzene-1,2-diol:NAD+ oxidoreductase, EC 1.3.1.19
   NAD + 3,4,6-Trichloro-cis-1,2-dihydroxycyclohexa-3,5-diene -> H+ + NADH + 3,4,6-Trichlorocatechol  (cytosol)
   Genes: BJKHBEAE_01163

2. cis-1,2-dihydrobenzene-1,2-diol:NAD+ oxidoreductase, EC 1.3.1.19
   NAD + 3-Chloro-cis-1,2-dihydroxycyclohexa-3,5-diene <-> H+ + NADH + 3-Chlorocatechol  (cytosol)
   Genes: BJKHBEAE_01163

3. RXN-9854, EC 1.3.1.119
   NAD + (1R,2S)-3,5-dichlorocyclohexa-3,5-diene-1,2-diol -> H+ + NADH + 3,5-Dichlorocatechol  (cytosol)
   Genes: BJKHBEAE_01163

4. RXN-9879, EC 1.3.1.119
   NAD + (1R,2S)-3,4-dichlorocyclohexa-3,5-diene-1,2-diol -> H+ + NADH + 3,4-dichlorocatechol  (cytosol)
   Genes: BJKHBEAE_01163